# Biosynthesis of secondary metabolites - Microbacterium paraoxydans (part 1 of 2)
KEGG pathway mpao01110
Organism: Microbacterium paraoxydans (Prokaryotes > Bacteria > Actinomycetota > Microbacterium)
Genes are placed on KEGG's reference pathway by orthology. The organism may not use every step.
Class: Pathway map

Valine/isoleucine biosynthesis, pyruvate => valine / 2-oxobutanoate => isoleucine (module M00019, complete in this genome):
1) Pyruvate <=> (S)-2-Acetolactate. (S)-2-Acetolactate + CO2 <=> 2 Pyruvate (R00226, EC 2.2.1.6). Catalysed by acetolactate synthase I/II/III large subunit: IZR02_07150, IZR02_15720; acetolactate synthase I/III small subunit: ilvN (IZR02_07155).
2) (S)-2-Acetolactate <=> 3-Hydroxy-3-methyl-2-oxobutanoic acid (R05071, EC 1.1.1.86). Catalysed by ketol-acid reductoisomerase: ilvC (IZR02_07160).
3) 3-Hydroxy-3-methyl-2-oxobutanoic acid <=> (R)-2,3-Dihydroxy-3-methylbutanoate. (R)-2,3-Dihydroxy-3-methylbutanoate + NADP+ <=> 3-Hydroxy-3-methyl-2-oxobutanoic acid + NADPH + H+ (R04440, EC 1.1.1.86). Catalysed by ketol-acid reductoisomerase: ilvC.
  Alternative to steps 2-3: (S)-2-Acetolactate => (R)-2,3-Dihydroxy-3-methylbutanoate. (R)-2,3-Dihydroxy-3-methylbutanoate + NADP+ <=> (S)-2-Acetolactate + NADPH + H+ (R04439, EC 1.1.1.86). Catalysed by ketol-acid reductoisomerase: ilvC.
4) (R)-2,3-Dihydroxy-3-methylbutanoate <=> 3-Methyl-2-oxobutanoic acid. (R)-2,3-Dihydroxy-3-methylbutanoate <=> 3-Methyl-2-oxobutanoic acid + H2O (R04441, EC 4.2.1.9). Catalysed by dihydroxy-acid dehydratase: ilvD (IZR02_07145).
5) 3-Methyl-2-oxobutanoic acid <=> L-Valine. L-Valine + 2-Oxoglutarate <=> 3-Methyl-2-oxobutanoic acid + L-Glutamate (R01214, EC 2.6.1.42). Catalysed by branched-chain amino acid aminotransferase: IZR02_07250.
6) New starting compound: 2-Oxobutanoate <=> (S)-2-Aceto-2-hydroxybutanoate. Pyruvate + 2-Oxobutanoate <=> (S)-2-Aceto-2-hydroxybutanoate + CO2 (R08648, EC 2.2.1.6). Catalysed by acetolactate synthase I/II/III large subunit: IZR02_07150, IZR02_15720; acetolactate synthase I/III small subunit: ilvN.
7) (S)-2-Aceto-2-hydroxybutanoate <=> (R)-3-Hydroxy-3-methyl-2-oxopentanoate (R05069, EC 1.1.1.86). Catalysed by ketol-acid reductoisomerase: ilvC.
8) (R)-3-Hydroxy-3-methyl-2-oxopentanoate <=> (R)-2,3-Dihydroxy-3-methylpentanoate. (R)-2,3-Dihydroxy-3-methylpentanoate + NADP+ <=> (R)-3-Hydroxy-3-methyl-2-oxopentanoate + NADPH + H+ (R05068, EC 1.1.1.86). Catalysed by ketol-acid reductoisomerase: ilvC.
9) (R)-2,3-Dihydroxy-3-methylpentanoate <=> (S)-3-Methyl-2-oxopentanoic acid. (R)-2,3-Dihydroxy-3-methylpentanoate <=> (S)-3-Methyl-2-oxopentanoic acid + H2O (R05070, EC 4.2.1.9). Catalysed by dihydroxy-acid dehydratase: ilvD.
10) (S)-3-Methyl-2-oxopentanoic acid <=> L-Isoleucine. L-Isoleucine + 2-Oxoglutarate <=> (S)-3-Methyl-2-oxopentanoic acid + L-Glutamate (R02199, EC 2.6.1.42). Catalysed by branched-chain amino acid aminotransferase: IZR02_07250.

Histidine biosynthesis, PRPP => histidine (module M00026, complete in this genome):
1) 5-Phospho-alpha-D-ribose 1-diphosphate <=> 1-(5-Phospho-D-ribosyl)-ATP. 1-(5-Phospho-D-ribosyl)-ATP + Diphosphate <=> ATP + 5-Phospho-alpha-D-ribose 1-diphosphate (R01071, EC 2.4.2.17). Catalysed by ATP phosphoribosyltransferase: IZR02_08280.
2) 1-(5-Phospho-D-ribosyl)-ATP <=> Phosphoribosyl-AMP. 1-(5-Phospho-D-ribosyl)-ATP + H2O <=> Phosphoribosyl-AMP + Diphosphate (R04035, EC 3.6.1.31). Catalysed by phosphoribosyl-ATP pyrophosphohydrolase: IZR02_08285.
3) Phosphoribosyl-AMP <=> 5-(5-Phospho-D-ribosylaminoformimino)-1-(5-phosphoribosyl)-imidazole-4-carboxamide. Phosphoribosyl-AMP + H2O <=> 5-(5-Phospho-D-ribosylaminoformimino)-1-(5-phosphoribosyl)-imidazole-4-carboxamide (R04037, EC 3.5.4.19). Catalysed by phosphoribosyl-AMP cyclohydrolase: hisI (IZR02_08270).
4) 5-(5-Phospho-D-ribosylaminoformimino)-1-(5-phosphoribosyl)-imidazole-4-carboxamide <=> N-(5'-Phospho-D-1'-ribulosylformimino)-5-amino-1-(5''-phospho-D-ribosyl)-4-imidazolecarboxamide (R04640, EC 5.3.1.16). Catalysed by phosphoribosyl isomerase A: priA (IZR02_10830).
5) N-(5'-Phospho-D-1'-ribulosylformimino)-5-amino-1-(5''-phospho-D-ribosyl)-4-imidazolecarboxamide <=> D-erythro-1-(Imidazol-4-yl)glycerol 3-phosphate. N-(5'-Phospho-D-1'-ribulosylformimino)-5-amino-1-(5''-phospho-D-ribosyl)-4-imidazolecarboxamide + L-Glutamine <=> D-erythro-1-(Imidazol-4-yl)glycerol 3-phosphate + 1-(5'-Phosphoribosyl)-5-amino-4-imidazolecarboxamide + L-Glutamate (R04558, EC 4.3.2.10). Catalysed by imidazole glycerol-phosphate synthase subunit HisF: hisF (IZR02_08275); imidazole glycerol-phosphate synthase subunit HisH: hisH (IZR02_10835).
6) D-erythro-1-(Imidazol-4-yl)glycerol 3-phosphate <=> 3-(Imidazol-4-yl)-2-oxopropyl phosphate. D-erythro-1-(Imidazol-4-yl)glycerol 3-phosphate <=> 3-(Imidazol-4-yl)-2-oxopropyl phosphate + H2O (R03457, EC 4.2.1.19). Catalysed by imidazoleglycerol-phosphate dehydratase: hisB (IZR02_10840).
7) 3-(Imidazol-4-yl)-2-oxopropyl phosphate <=> L-Histidinol phosphate. L-Histidinol phosphate + 2-Oxoglutarate <=> 3-(Imidazol-4-yl)-2-oxopropyl phosphate + L-Glutamate (R03243, EC 2.6.1.9). Catalysed by histidinol-phosphate aminotransferase: IZR02_10845, hisC (IZR02_11790), IZR02_16090.
8) L-Histidinol phosphate <=> L-Histidinol. L-Histidinol phosphate + H2O <=> L-Histidinol + Orthophosphate (R03013, EC 3.1.3.15). Catalysed by histidinol-phosphatase: IZR02_07060.
9) L-Histidinol <=> L-Histidinal. L-Histidinol + NAD+ <=> L-Histidinal + NADH + H+ (R03012, EC 1.1.1.23). Catalysed by histidinol dehydrogenase: hisD (IZR02_10215).
10) L-Histidinal <=> L-Histidine. L-Histidinal + H2O + NAD+ <=> L-Histidine + NADH + H+ (R01163, EC 1.1.1.23). Catalysed by histidinol dehydrogenase: hisD.

C5 isoprenoid biosynthesis, non-mevalonate pathway (module M00096, complete in this genome):
1) D-Glyceraldehyde 3-phosphate + Pyruvate <=> 1-Deoxy-D-xylulose 5-phosphate. Pyruvate + D-Glyceraldehyde 3-phosphate <=> 1-Deoxy-D-xylulose 5-phosphate + CO2 (R05636, EC 2.2.1.7). Catalysed by 1-deoxy-D-xylulose-5-phosphate synthase: IZR02_08720.
2) 1-Deoxy-D-xylulose 5-phosphate <=> 2-C-Methyl-D-erythritol 4-phosphate. 2-C-Methyl-D-erythritol 4-phosphate + NADP+ <=> 1-Deoxy-D-xylulose 5-phosphate + NADPH + H+ (R05688, EC 1.1.1.267). Catalysed by 1-deoxy-D-xylulose-5-phosphate reductoisomerase: IZR02_06595.
3) 2-C-Methyl-D-erythritol 4-phosphate <=> 4-(Cytidine 5'-diphospho)-2-C-methyl-D-erythritol. 2-C-Methyl-D-erythritol 4-phosphate + CTP <=> 4-(Cytidine 5'-diphospho)-2-C-methyl-D-erythritol + Diphosphate (R05633, EC 2.7.7.60). Catalysed by 2-C-methyl-D-erythritol 4-phosphate cytidylyltransferase / 2-C-methyl-D-erythritol 2,4-cyclodiphosphate synthase: ispD (IZR02_12275).
4) 4-(Cytidine 5'-diphospho)-2-C-methyl-D-erythritol <=> 2-Phospho-4-(cytidine 5'-diphospho)-2-C-methyl-D-erythritol. 4-(Cytidine 5'-diphospho)-2-C-methyl-D-erythritol + ATP <=> 2-Phospho-4-(cytidine 5'-diphospho)-2-C-methyl-D-erythritol + ADP (R05634, EC 2.7.1.148). Catalysed by 4-diphosphocytidyl-2-C-methyl-D-erythritol kinase: IZR02_11705.
5) 2-Phospho-4-(cytidine 5'-diphospho)-2-C-methyl-D-erythritol <=> 2-C-Methyl-D-erythritol 2,4-cyclodiphosphate. 2-Phospho-4-(cytidine 5'-diphospho)-2-C-methyl-D-erythritol <=> 2-C-Methyl-D-erythritol 2,4-cyclodiphosphate + CMP (R05637, EC 4.6.1.12). Catalysed by 2-C-methyl-D-erythritol 4-phosphate cytidylyltransferase / 2-C-methyl-D-erythritol 2,4-cyclodiphosphate synthase: ispD.
6) 2-C-Methyl-D-erythritol 2,4-cyclodiphosphate <=> 1-Hydroxy-2-methyl-2-butenyl 4-diphosphate. 2-C-Methyl-D-erythritol 2,4-cyclodiphosphate + 2 Reduced ferredoxin <=> 1-Hydroxy-2-methyl-2-butenyl 4-diphosphate + H2O + 2 Oxidized ferredoxin (R08689, EC 1.17.7.1). Catalysed by (E)-4-hydroxy-3-methylbut-2-enyl-diphosphate synthase: ispG (IZR02_06625). Alternatively: 1-Hydroxy-2-methyl-2-butenyl 4-diphosphate + H2O + Oxidized flavodoxin <=> 2-C-Methyl-D-erythritol 2,4-cyclodiphosphate + Reduced flavodoxin (R10859, EC 1.17.7.3). Catalysed by (E)-4-hydroxy-3-methylbut-2-enyl-diphosphate synthase: ispG.
7) 1-Hydroxy-2-methyl-2-butenyl 4-diphosphate <=> Isopentenyl diphosphate. 1-Hydroxy-2-methyl-2-butenyl 4-diphosphate + 2 Reduced ferredoxin + 2 H+ <=> Isopentenyl diphosphate + 2 Oxidized ferredoxin + H2O (R05884, EC 1.17.7.4). Catalysed by 4-hydroxy-3-methylbut-2-en-1-yl diphosphate reductase: IZR02_05205.
8) Isopentenyl diphosphate <=> Dimethylallyl diphosphate (R01123, EC 5.3.3.2). Catalysed by isopentenyl-diphosphate Delta-isomerase: idi (IZR02_12070).

Shikimate pathway, phosphoenolpyruvate + erythrose-4P => chorismate (module M00022, complete in this genome):
1) Phosphoenolpyruvate + D-Erythrose 4-phosphate <=> 2-Dehydro-3-deoxy-D-arabino-heptonate 7-phosphate. Phosphoenolpyruvate + D-Erythrose 4-phosphate + H2O <=> 2-Dehydro-3-deoxy-D-arabino-heptonate 7-phosphate + Orthophosphate (R01826, EC 2.5.1.54). Catalysed by 3-deoxy-7-phosphoheptulonate synthase: IZR02_10360.
2) 2-Dehydro-3-deoxy-D-arabino-heptonate 7-phosphate <=> 3-Dehydroquinate. 2-Dehydro-3-deoxy-D-arabino-heptonate 7-phosphate <=> 3-Dehydroquinate + Orthophosphate (R03083, EC 4.2.3.4). Catalysed by 3-dehydroquinate synthase: IZR02_08395.
3) 3-Dehydroquinate <=> 3-Dehydroshikimate. 3-Dehydroquinate <=> 3-Dehydroshikimate + H2O (R03084, EC 4.2.1.10). Catalysed by 3-dehydroquinate dehydratase II: aroQ (IZR02_08385).
4) 3-Dehydroshikimate <=> Shikimate. Shikimate + NADP+ <=> 3-Dehydroshikimate + NADPH + H+ (R02413, EC 1.1.1.25). Catalysed by shikimate dehydrogenase: IZR02_00250.
5) Shikimate <=> Shikimate 3-phosphate. ATP + Shikimate <=> ADP + Shikimate 3-phosphate (R02412, EC 2.7.1.71). Catalysed by shikimate kinase: IZR02_08400.
6) Shikimate 3-phosphate <=> 5-O-(1-Carboxyvinyl)-3-phosphoshikimate. Phosphoenolpyruvate + Shikimate 3-phosphate <=> Orthophosphate + 5-O-(1-Carboxyvinyl)-3-phosphoshikimate (R03460, EC 2.5.1.19). Catalysed by 3-phosphoshikimate 1-carboxyvinyltransferase: aroA (IZR02_06075).
7) 5-O-(1-Carboxyvinyl)-3-phosphoshikimate <=> Chorismate. 5-O-(1-Carboxyvinyl)-3-phosphoshikimate <=> Chorismate + Orthophosphate (R01714, EC 4.2.3.5). Catalysed by chorismate synthase: aroC (IZR02_08405).

Glyoxylate cycle (module M00012, complete in this genome):
1) Acetyl-CoA + Oxaloacetate <=> Citrate. Citrate + CoA <=> Acetyl-CoA + H2O + Oxaloacetate (R00351, EC 2.3.3.1). Catalysed by citrate synthase: IZR02_05520.
2) Citrate <=> cis-Aconitate. Citrate <=> cis-Aconitate + H2O (R01325, EC 4.2.1.3). Catalysed by aconitate hydratase: IZR02_08725.
3) cis-Aconitate <=> Isocitrate. Isocitrate <=> cis-Aconitate + H2O (R01900, EC 4.2.1.3). Catalysed by aconitate hydratase: IZR02_08725.
4) Isocitrate <=> Glyoxylate. Isocitrate <=> Succinate + Glyoxylate (R00479, EC 4.1.3.1). Catalysed by isocitrate/methylisocitrate lyase: aceA (IZR02_12885).
5) Acetyl-CoA + Glyoxylate <=> (S)-Malate. (S)-Malate + CoA <=> Acetyl-CoA + H2O + Glyoxylate (R00472, EC 2.3.3.9). Catalysed by malate synthase: aceB (IZR02_12890).
6) (S)-Malate <=> Oxaloacetate. (S)-Malate + NAD+ <=> Oxaloacetate + NADH + H+ (R00342, EC 1.1.1.37). Catalysed by malate dehydrogenase: IZR02_02460.

Threonine biosynthesis, aspartate => homoserine => threonine (module M00018, complete in this genome):
1) L-Aspartate <=> 4-Phospho-L-aspartate. ATP + L-Aspartate <=> ADP + 4-Phospho-L-aspartate (R00480, EC 2.7.2.4). Catalysed by aspartate kinase: IZR02_12545.
2) 4-Phospho-L-aspartate <=> L-Aspartate 4-semialdehyde. L-Aspartate 4-semialdehyde + Orthophosphate + NADP+ <=> 4-Phospho-L-aspartate + NADPH + H+ (R02291, EC 1.2.1.11). Catalysed by aspartate-semialdehyde dehydrogenase: IZR02_12540.
3) L-Aspartate 4-semialdehyde <=> L-Homoserine. L-Homoserine + NAD+ <=> L-Aspartate 4-semialdehyde + NADH + H+ (R01773, EC 1.1.1.3). Catalysed by homoserine dehydrogenase: IZR02_06445. Alternatively: L-Homoserine + NADP+ <=> L-Aspartate 4-semialdehyde + NADPH + H+ (R01775, EC 1.1.1.3). Catalysed by homoserine dehydrogenase: IZR02_06445.
4) L-Homoserine <=> O-Phospho-L-homoserine. ATP + L-Homoserine <=> ADP + O-Phospho-L-homoserine (R01771, EC 2.7.1.39). Catalysed by homoserine kinase: IZR02_06450.
5) O-Phospho-L-homoserine <=> L-Threonine. O-Phospho-L-homoserine + H2O <=> L-Threonine + Orthophosphate (R01466, EC 4.2.3.1). Catalysed by threonine synthase: IZR02_03165.

Ornithine-ammonia cycle (module M00978, complete in this genome):
1) Ammonia <=> L-Glutamine. ATP + L-Glutamate + Ammonia <=> ADP + Orthophosphate + L-Glutamine (R00253, EC 6.3.1.2). Catalysed by glutamine synthetase: glnA (IZR02_08850), glnA (IZR02_08905).
2) L-Glutamine <=> Carbamoyl phosphate. 2 ATP + L-Glutamine + HCO3- + H2O <=> 2 ADP + Orthophosphate + L-Glutamate + Carbamoyl phosphate (R00575, EC 6.3.5.5). Catalysed by carbamoyl-phosphate synthase large subunit: IZR02_04115, carB (IZR02_08330); carbamoyl-phosphate synthase small subunit: carA (IZR02_08335).
3) Carbamoyl phosphate <=> L-Citrulline. Carbamoyl phosphate + L-Ornithine <=> Orthophosphate + L-Citrulline (R01398, EC 2.1.3.3). Catalysed by ornithine carbamoyltransferase: argF (IZR02_10710).
4) L-Citrulline <=> N-(L-Arginino)succinate. ATP + L-Citrulline + L-Aspartate <=> AMP + Diphosphate + N-(L-Arginino)succinate (R01954, EC 6.3.4.5). Catalysed by argininosuccinate synthase: argG (IZR02_00365).
5) N-(L-Arginino)succinate <=> L-Arginine. N-(L-Arginino)succinate <=> Fumarate + L-Arginine (R01086, EC 4.3.2.1). Catalysed by argininosuccinate lyase: argH (IZR02_10705).
6) L-Arginine <=> CO2 + Ammonia. L-Arginine + 2 H2O <=> L-Ornithine + CO2 + 2 Ammonia (R13308, EC 3.5.3.27). Catalysed by arginine dihydrolase: IZR02_14660.

Leucine biosynthesis, 2-oxoisovalerate => 2-oxoisocaproate (module M00432, complete in this genome):
1) 3-Methyl-2-oxobutanoic acid + Acetyl-CoA <=> alpha-Isopropylmalate. alpha-Isopropylmalate + CoA <=> Acetyl-CoA + 3-Methyl-2-oxobutanoic acid + H2O (R01213, EC 2.3.3.13). Catalysed by 2-isopropylmalate synthase: IZR02_03855, leuA (IZR02_09440).
2) alpha-Isopropylmalate <=> (2R,3S)-3-Isopropylmalate. alpha-Isopropylmalate <=> 2-Isopropylmaleate + H2O (R03968, EC 4.2.1.33). Catalysed by 3-isopropylmalate/(R)-2-methylmalate dehydratase large subunit: leuC (IZR02_07365); 3-isopropylmalate/(R)-2-methylmalate dehydratase small subunit: leuD (IZR02_07370). Then: (2R,3S)-3-Isopropylmalate <=> 2-Isopropylmaleate + H2O (R04001, EC 4.2.1.33). Catalysed by 3-isopropylmalate/(R)-2-methylmalate dehydratase large subunit: leuC; 3-isopropylmalate/(R)-2-methylmalate dehydratase small subunit: leuD.
3) (2R,3S)-3-Isopropylmalate => 4-Methyl-2-oxopentanoate. (2R,3S)-3-Isopropylmalate + NAD+ <=> (2S)-2-Isopropyl-3-oxosuccinate + NADH + H+ (R04426, EC 1.1.1.85). Catalysed by 3-isopropylmalate dehydrogenase: IZR02_07245. Then: 4-Methyl-2-oxopentanoate + CO2 <=> (2S)-2-Isopropyl-3-oxosuccinate (R01652). Non-enzymatic.

dTDP-L-Rha biosynthesis, Glc-1P => dTDP-L-Rha (module M00793, complete in this genome):
1) D-Glucose 1-phosphate <=> dTDP-glucose. dTTP + D-Glucose 1-phosphate <=> Diphosphate + dTDP-glucose (R02328, EC 2.7.7.24). Catalysed by glucose-1-phosphate thymidylyltransferase: rfbA (IZR02_05825).
2) dTDP-glucose <=> dTDP-4-oxo-6-deoxy-D-glucose. dTDP-glucose <=> dTDP-4-oxo-6-deoxy-D-glucose + H2O (R06513, EC 4.2.1.46). Catalysed by dTDP-glucose 4,6-dehydratase: rfbB (IZR02_05820).
3) dTDP-4-oxo-6-deoxy-D-glucose <=> dTDP-4-dehydro-beta-L-rhamnose (R06514, EC 5.1.3.13). Catalysed by dTDP-4-dehydrorhamnose 3,5-epimerase/reductase: IZR02_05815.
4) dTDP-4-dehydro-beta-L-rhamnose <=> dTDP-L-rhamnose. dTDP-L-rhamnose + NADP+ <=> dTDP-4-dehydro-beta-L-rhamnose + NADPH + H+ (R02777, EC 1.1.1.133). Catalysed by dTDP-4-dehydrorhamnose 3,5-epimerase/reductase: IZR02_05815.

C10-C20 isoprenoid biosynthesis, bacteria (module M00364, complete in this genome):
1) Dimethylallyl diphosphate + Isopentenyl diphosphate <=> Geranyl diphosphate. Dimethylallyl diphosphate + Isopentenyl diphosphate <=> Diphosphate + Geranyl diphosphate (R01658, EC 2.5.1.1). Catalysed by geranylgeranyl diphosphate synthase, type I: IZR02_10340; geranylgeranyl diphosphate synthase, type II: IZR02_12075.
2) Geranyl diphosphate + Isopentenyl diphosphate <=> trans,trans-Farnesyl diphosphate. Geranyl diphosphate + Isopentenyl diphosphate <=> Diphosphate + trans,trans-Farnesyl diphosphate (R02003, EC 2.5.1.10). Catalysed by geranylgeranyl diphosphate synthase, type I: IZR02_10340; geranylgeranyl diphosphate synthase, type II: IZR02_12075.
3) trans,trans-Farnesyl diphosphate + Isopentenyl diphosphate <=> Geranylgeranyl diphosphate. trans,trans-Farnesyl diphosphate + Isopentenyl diphosphate <=> Diphosphate + Geranylgeranyl diphosphate (R02061, EC 2.5.1.29). Catalysed by geranylgeranyl diphosphate synthase, type I: IZR02_10340; geranylgeranyl diphosphate synthase, type II: IZR02_12075.

Cysteine biosynthesis, serine => cysteine (module M00021, complete in this genome):
1) L-Serine <=> O-Acetyl-L-serine. L-Serine + Acetyl-CoA <=> O-Acetyl-L-serine + CoA (R00586, EC 2.3.1.30). Catalysed by serine O-acetyltransferase: cysE (IZR02_06485).
2) O-Acetyl-L-serine + Hydrogen sulfide <=> L-Cysteine. O-Acetyl-L-serine + Hydrogen sulfide <=> L-Cysteine + Acetate (R00897, EC 2.5.1.47). Catalysed by cysteine synthase: cysK (IZR02_06490).

Heme biosynthesis, plants and bacteria, glutamate => heme (module M00121, partly present):
1) L-Glutamate <=> L-Glutamyl-tRNA(Glu). tRNA(Glu) + L-Glutamate + ATP <=> L-Glutamyl-tRNA(Glu) + Diphosphate + AMP (R05578, EC 6.1.1.17). Catalysed by glutamyl-tRNA synthetase: IZR02_07275.
2) L-Glutamyl-tRNA(Glu) <=> (S)-4-Amino-5-oxopentanoate. L-Glutamyl-tRNA(Glu) + NADPH + H+ <=> (S)-4-Amino-5-oxopentanoate + tRNA(Glu) + NADP+ (R04109, EC 1.2.1.70). Catalysed by glutamyl-tRNA reductase: IZR02_15210.
3) (S)-4-Amino-5-oxopentanoate <=> 5-Aminolevulinate. 5-Aminolevulinate <=> (S)-4-Amino-5-oxopentanoate (R02272, EC 5.4.3.8). Catalysed by glutamate-1-semialdehyde 2,1-aminomutase: IZR02_15150.
4) 5-Aminolevulinate <=> Porphobilinogen. 2 5-Aminolevulinate <=> Porphobilinogen + 2 H2O (R00036, EC 4.2.1.24). Catalysed by porphobilinogen synthase: hemB (IZR02_15155).
5) Porphobilinogen <=> Hydroxymethylbilane. 4 Porphobilinogen + H2O <=> Hydroxymethylbilane + 4 Ammonia (R00084, EC 2.5.1.61). Catalysed by hydroxymethylbilane synthase: hemC (IZR02_15165).
6) Hydroxymethylbilane <=> Uroporphyrinogen III. Hydroxymethylbilane <=> Uroporphyrinogen III + H2O (R03165, EC 4.2.1.75). Catalysed by uroporphyrinogen-III synthase: IZR02_15160.
7) Uroporphyrinogen III <=> Coproporphyrinogen III. Uroporphyrinogen III <=> Coproporphyrinogen III + 4 CO2 (R03197, EC 4.1.1.37). Catalysed by uroporphyrinogen decarboxylase: hemE (IZR02_15205).
8) Coproporphyrinogen III <=> Protoporphyrinogen IX. Reaction R03220 or R06895. No gene is listed for this step.
9) Protoporphyrinogen IX <=> Protoporphyrin. Protoporphyrinogen IX + 3 Oxygen <=> Protoporphyrin + 3 Hydrogen peroxide (R03222, EC 1.3.3.4). Catalysed by protoporphyrinogen/coproporphyrinogen III oxidase: IZR02_15190.
10) Protoporphyrin <=> Heme. Protoporphyrin + Fe2+ <=> Heme + 2 H+ (R00310, EC 4.98.1.1). Catalysed by protoporphyrin/coproporphyrin ferrochelatase: IZR02_07845.

Riboflavin biosynthesis, plants and bacteria, GTP => riboflavin/FMN/FAD (module M00125, partly present):
1) GTP <=> 2,5-Diamino-6-(5-phospho-D-ribosylamino)pyrimidin-4(3H)-one. GTP + 4 H2O <=> Formate + 2,5-Diamino-6-(5-phospho-D-ribosylamino)pyrimidin-4(3H)-one + 2 Orthophosphate (R00425, EC 3.5.4.25). Catalysed by GTP cyclohydrolase II: IZR02_16155; 3,4-dihydroxy 2-butanone 4-phosphate synthase / GTP cyclohydrolase II: ribA (IZR02_04960).
2) 2,5-Diamino-6-(5-phospho-D-ribosylamino)pyrimidin-4(3H)-one <=> 5-Amino-6-(5'-phosphoribosylamino)uracil. 2,5-Diamino-6-(5-phospho-D-ribosylamino)pyrimidin-4(3H)-one + H2O <=> 5-Amino-6-(5'-phosphoribosylamino)uracil + Ammonia (R03459, EC 3.5.4.26). Catalysed by diaminohydroxyphosphoribosylaminopyrimidine deaminase / 5-amino-6-(5-phosphoribosylamino)uracil reductase: ribD (IZR02_04970).
3) 5-Amino-6-(5'-phosphoribosylamino)uracil <=> 5-Amino-6-(5'-phospho-D-ribitylamino)uracil. 5-Amino-6-(5'-phospho-D-ribitylamino)uracil + NADP+ <=> 5-Amino-6-(5'-phosphoribosylamino)uracil + NADPH + H+ (R03458, EC 1.1.1.193). Catalysed by diaminohydroxyphosphoribosylaminopyrimidine deaminase / 5-amino-6-(5-phosphoribosylamino)uracil reductase: ribD.
4) 5-Amino-6-(5'-phospho-D-ribitylamino)uracil <=> 5-Amino-6-(1-D-ribitylamino)uracil. Reaction R07280. No gene is listed for this step.
5) New starting compound: D-Ribulose 5-phosphate <=> L-3,4-Dihydroxybutan-2-one 4-phosphate. D-Ribulose 5-phosphate <=> L-3,4-Dihydroxybutan-2-one 4-phosphate + Formate (R07281, EC 4.1.99.12). Catalysed by 3,4-dihydroxy 2-butanone 4-phosphate synthase / GTP cyclohydrolase II: ribA.
6) 5-Amino-6-(1-D-ribitylamino)uracil + L-3,4-Dihydroxybutan-2-one 4-phosphate <=> 6,7-Dimethyl-8-(D-ribityl)lumazine. 5-Amino-6-(1-D-ribitylamino)uracil + L-3,4-Dihydroxybutan-2-one 4-phosphate <=> 6,7-Dimethyl-8-(D-ribityl)lumazine + 2 H2O + Orthophosphate (R04457, EC 2.5.1.78). Catalysed by 6,7-dimethyl-8-ribityllumazine synthase: IZR02_04955.
7) 6,7-Dimethyl-8-(D-ribityl)lumazine <=> Riboflavin. 2 6,7-Dimethyl-8-(D-ribityl)lumazine <=> Riboflavin + 5-Amino-6-(1-D-ribitylamino)uracil (R00066, EC 2.5.1.9). Catalysed by riboflavin synthase: IZR02_04965.
8) Riboflavin <=> FMN. ATP + Riboflavin <=> ADP + FMN (R00549, EC 2.7.1.26). Catalysed by riboflavin kinase / FMN adenylyltransferase: IZR02_06720.
9) FMN <=> FAD. ATP + FMN <=> Diphosphate + FAD (R00161, EC 2.7.7.2). Catalysed by riboflavin kinase / FMN adenylyltransferase: IZR02_06720.

Lysine biosynthesis, DAP aminotransferase pathway, aspartate => lysine (module M00527, partly present):
1) L-Aspartate <=> 4-Phospho-L-aspartate. Reaction R00480 (IZR02_12545), as in step 1 of module M00018.
2) 4-Phospho-L-aspartate <=> L-Aspartate 4-semialdehyde. Reaction R02291 (IZR02_12540), as in step 2 of module M00018.
3) L-Aspartate 4-semialdehyde <=> (2S,4S)-4-Hydroxy-2,3,4,5-tetrahydrodipicolinate. L-Aspartate 4-semialdehyde + Pyruvate <=> (2S,4S)-4-Hydroxy-2,3,4,5-tetrahydrodipicolinate + H2O (R10147, EC 4.3.3.7). Catalysed by 4-hydroxy-tetrahydrodipicolinate synthase: dapA (IZR02_06910), IZR02_15600, IZR02_16290.
4) (2S,4S)-4-Hydroxy-2,3,4,5-tetrahydrodipicolinate <=> 2,3,4,5-Tetrahydrodipicolinate. 2,3,4,5-Tetrahydrodipicolinate + NAD+ + H2O <=> (2S,4S)-4-Hydroxy-2,3,4,5-tetrahydrodipicolinate + NADH + H+ (R04198, EC 1.17.1.8). Catalysed by 4-hydroxy-tetrahydrodipicolinate reductase: dapB (IZR02_06865). Alternatively: 2,3,4,5-Tetrahydrodipicolinate + NADP+ + H2O <=> (2S,4S)-4-Hydroxy-2,3,4,5-tetrahydrodipicolinate + NADPH + H+ (R04199, EC 1.17.1.8). Catalysed by 4-hydroxy-tetrahydrodipicolinate reductase: dapB.
5) 2,3,4,5-Tetrahydrodipicolinate <=> LL-2,6-Diaminoheptanedioate. Reaction R07613. No gene is listed for this step.
6) LL-2,6-Diaminoheptanedioate <=> meso-2,6-Diaminoheptanedioate (R02735, EC 5.1.1.7). Catalysed by diaminopimelate epimerase: IZR02_06970.
7) meso-2,6-Diaminoheptanedioate <=> L-Lysine. meso-2,6-Diaminoheptanedioate <=> L-Lysine + CO2 (R00451, EC 4.1.1.20). Catalysed by diaminopimelate decarboxylase: lysA (IZR02_06440).

Menaquinone biosynthesis, chorismate (+ polyprenyl-PP) => menaquinol (module M00116, partly present):
1) Chorismate <=> Isochorismate. Reaction R01717. No gene is listed for this step.
2) Isochorismate <=> 2-Succinyl-5-enolpyruvyl-6-hydroxy-3-cyclohexene-1-carboxylate. Reaction R08165. No gene is listed for this step.
3) 2-Succinyl-5-enolpyruvyl-6-hydroxy-3-cyclohexene-1-carboxylate <=> (1R,6R)-6-Hydroxy-2-succinylcyclohexa-2,4-diene-1-carboxylate. Reaction R08166. No gene is listed for this step.
4) (1R,6R)-6-Hydroxy-2-succinylcyclohexa-2,4-diene-1-carboxylate <=> 2-Succinylbenzoate. 2-Succinylbenzoate + H2O <=> (1R,6R)-6-Hydroxy-2-succinylcyclohexa-2,4-diene-1-carboxylate (R04031, EC 4.2.1.113). Catalysed by o-succinylbenzoate synthase: IZR02_03505.
5) 2-Succinylbenzoate <=> 2-Succinylbenzoyl-CoA. ATP + 2-Succinylbenzoate + CoA <=> AMP + Diphosphate + 2-Succinylbenzoyl-CoA (R04030, EC 6.2.1.26). Catalysed by o-succinylbenzoate---CoA ligase: IZR02_03525.
6) 2-Succinylbenzoyl-CoA <=> 1,4-Dihydroxy-2-naphthoyl-CoA. 2-Succinylbenzoyl-CoA <=> 1,4-Dihydroxy-2-naphthoyl-CoA + H2O (R07263, EC 4.1.3.36). Catalysed by naphthoate synthase: IZR02_03520.
7) 1,4-Dihydroxy-2-naphthoyl-CoA <=> 1,4-Dihydroxy-2-naphthoate. Reaction R07262. No gene is listed for this step.
8) 1,4-Dihydroxy-2-naphthoate + all-trans-Polyprenyl diphosphate <=> Demethylmenaquinol. all-trans-Polyprenyl diphosphate + 1,4-Dihydroxy-2-naphthoate <=> Demethylmenaquinol + Diphosphate + CO2 (R10757, EC 2.5.1.74). Catalysed by 1,4-dihydroxy-2-naphthoate polyprenyltransferase: IZR02_13360.
9) Demethylmenaquinol <=> Menaquinol. Demethylmenaquinol + S-Adenosyl-L-methionine <=> Menaquinol + S-Adenosyl-L-homocysteine (R09736, EC 2.1.1.163). Catalysed by demethylmenaquinone methyltransferase / 2-methoxy-6-polyprenyl-1,4-benzoquinol methylase: IZR02_13280.

Trehalose biosynthesis, D-glucose-1P => trehalose (module M00565, partly present):
1) D-Glucose 1-phosphate <=> ADP-glucose. ATP + D-Glucose 1-phosphate <=> Diphosphate + ADP-glucose (R00948, EC 2.7.7.27). Catalysed by glucose-1-phosphate adenylyltransferase: IZR02_09175.
2) ADP-glucose <=> Amylose. Reaction R02421. No gene is listed for this step.
3) Amylose <=> Starch (R02110, EC 2.4.1.18). Catalysed by 1,4-alpha-glucan branching enzyme: glgB (IZR02_07680).
4) Starch <=> Maltodextrin. Starch + n H2O <=> (n+1) Maltodextrin (R11261, EC 3.2.1.68). Catalysed by isoamylase: glgX (IZR02_16565).
5) Maltodextrin <=> 1-alpha-D-[(1->4)-alpha-D-Glucosyl](n-1)-alpha-D-glucopyranoside (R01824, EC 5.4.99.15). Catalysed by (1->4)-alpha-D-glucan 1-alpha-D-glucosylmutase: treY (IZR02_16570).
6) 1-alpha-D-[(1->4)-alpha-D-Glucosyl](n-1)-alpha-D-glucopyranoside <=> alpha,alpha-Trehalose. 1-alpha-D-[(1->4)-alpha-D-Glucosyl](n-1)-alpha-D-glucopyranoside + H2O <=> alpha,alpha-Trehalose + Maltodextrin (R11256, EC 3.2.1.141). Catalysed by maltooligosyltrehalose trehalohydrolase: treZ (IZR02_16575).

Tryptophan biosynthesis, chorismate => tryptophan (module M00023, partly present):
1) Chorismate <=> Anthranilate. Reaction R00985 or R00986. No gene is listed for this step.
2) Anthranilate <=> N-(5-Phospho-D-ribosyl)anthranilate. Reaction R01073. No gene is listed for this step.
3) N-(5-Phospho-D-ribosyl)anthranilate <=> 1-(2-Carboxyphenylamino)-1-deoxy-D-ribulose 5-phosphate (R03509, EC 5.3.1.24). Catalysed by phosphoribosyl isomerase A: priA.
4) 1-(2-Carboxyphenylamino)-1-deoxy-D-ribulose 5-phosphate <=> Indoleglycerol phosphate. 1-(2-Carboxyphenylamino)-1-deoxy-D-ribulose 5-phosphate <=> Indoleglycerol phosphate + CO2 + H2O (R03508, EC 4.1.1.48). Catalysed by indole-3-glycerol phosphate synthase: trpC (IZR02_08255).
5) Indoleglycerol phosphate <=> L-Tryptophan. L-Serine + Indoleglycerol phosphate <=> L-Tryptophan + D-Glyceraldehyde 3-phosphate + H2O (R02722, EC 4.2.1.20). Catalysed by tryptophan synthase alpha chain: IZR02_08245; tryptophan synthase beta chain: trpB (IZR02_08250).

Phenylalanine biosynthesis, chorismate => phenylpyruvate => phenylalanine (module M00024, partly present):
1) Chorismate <=> Prephenate (R01715, EC 5.4.99.5). Catalysed by chorismate mutase: IZR02_00715.
2) Prephenate <=> Phenylpyruvate. Prephenate <=> Phenylpyruvate + H2O + CO2 (R01373, EC 4.2.1.51). Catalysed by prephenate dehydratase: pheA (IZR02_14480).
3) Phenylpyruvate <=> L-Phenylalanine. L-Phenylalanine + 2-Oxoglutarate <=> Phenylpyruvate + L-Glutamate (R00694, EC 2.6.1.1, 2.6.1.9). Catalysed by aspartate aminotransferase: IZR02_12910; histidinol-phosphate aminotransferase: IZR02_10845, hisC, IZR02_16090.

Further reactions:
  OPC8-CoA <=> trans-2-Enoyl-OPC8-CoA. OPC8-CoA + FAD <=> trans-2-Enoyl-OPC8-CoA + FADH2 (R07888, EC 1.3.3.6). Catalysed by acyl-CoA oxidase: IZR02_02320.
  3-Oxo-OPC8-CoA <=> OPC6-CoA. OPC6-CoA + Acetyl-CoA <=> CoA + 3-Oxo-OPC8-CoA (R07891, EC 2.3.1.16). Catalysed by acetyl-CoA acyltransferase: IZR02_14695, IZR02_08685.
  OPC6-CoA <=> trans-2-Enoyl-OPC6-CoA. OPC6-CoA + FAD <=> trans-2-Enoyl-OPC6-CoA + FADH2 (R07892, EC 1.3.3.6). Catalysed by acyl-CoA oxidase: IZR02_02320.
  3-Oxo-OPC6-CoA <=> OPC4-CoA. OPC4-CoA + Acetyl-CoA <=> CoA + 3-Oxo-OPC6-CoA (R07895, EC 2.3.1.16). Catalysed by acetyl-CoA acyltransferase: IZR02_14695, IZR02_08685.
  OPC4-CoA <=> trans-2-Enoyl-OPC4-CoA. OPC4-CoA + FAD <=> trans-2-Enoyl-OPC4-CoA + FADH2 (R07896, EC 1.3.3.6). Catalysed by acyl-CoA oxidase: IZR02_02320.
  3-Oxo-OPC4-CoA <=> (+)-7-Isojasmonic acid CoA. (+)-7-Isojasmonic acid CoA + Acetyl-CoA <=> CoA + 3-Oxo-OPC4-CoA (R07899, EC 2.3.1.16). Catalysed by acetyl-CoA acyltransferase: IZR02_14695, IZR02_08685.
  Geranylgeranyl diphosphate <=> Prephytoene diphosphate. 2 Geranylgeranyl diphosphate <=> Diphosphate + Prephytoene diphosphate (R02065, EC 2.5.1.32). Catalysed by 15-cis-phytoene synthase: IZR02_12080.
  Prephytoene diphosphate <=> 15-cis-Phytoene. Prephytoene diphosphate <=> Diphosphate + 15-cis-Phytoene (R04218, EC 2.5.1.32). Catalysed by 15-cis-phytoene synthase: IZR02_12080.
  Acetyl-CoA <=> Acetoacetyl-CoA. 2 Acetyl-CoA <=> CoA + Acetoacetyl-CoA (R00238, EC 2.3.1.16, 2.3.1.9). Catalysed by acetyl-CoA C-acetyltransferase: IZR02_07120, IZR02_14695; acetyl-CoA acyltransferase: IZR02_14695, IZR02_08685.
  Chorismate <=> 2-Amino-2-deoxyisochorismate. 2-Amino-2-deoxyisochorismate + L-Glutamate <=> Chorismate + L-Glutamine (R08956, EC 2.6.1.86). Catalysed by 2-amino-4-deoxychorismate synthase: IZR02_06620.
  2-Phosphoglycolate <=> Glycolate. 2-Phosphoglycolate + H2O <=> Glycolate + Orthophosphate (R01334, EC 3.1.3.18). Catalysed by phosphoglycolate phosphatase: IZR02_00260.
  Glycolate + Oxygen <=> Glyoxylate + Hydrogen peroxide (R00475, EC 1.1.3.15). Catalysed by glycolate dehydrogenase FAD-linked subunit: IZR02_04420.
  Hydrogen peroxide <=> Oxygen. 2 Hydrogen peroxide <=> Oxygen + 2 H2O (R00009, EC 1.11.1.6). Catalysed by catalase: IZR02_16255.
  Glycine <=> L-Serine. 5,10-Methylenetetrahydrofolate + Glycine + H2O <=> Tetrahydrofolate + L-Serine (R00945, EC 2.1.2.1). Catalysed by glycine hydroxymethyltransferase: IZR02_04445.
  Glycine <=> Ammonia. Glycine + Tetrahydrofolate + NAD+ <=> 5,10-Methylenetetrahydrofolate + Ammonia + CO2 + NADH + H+ (R01221, EC 1.4.1.27). Catalysed by glycine cleavage system P protein (glycine dehydrogenase): gcvP (IZR02_05435); dihydrolipoyl dehydrogenase: lpdA (IZR02_08815), lpdA (IZR02_10415); glycine cleavage system T protein (aminomethyltransferase): gcvT (IZR02_05425); glycine cleavage system H protein: gcvH (IZR02_05430).
  2-Methoxy-6-all-trans-polyprenyl-1,4-benzoquinol <=> 5-Methoxy-2-methyl-3-(all-trans-polyprenyl)benzene-1,4-diol. S-Adenosyl-L-methionine + 2-Methoxy-6-all-trans-polyprenyl-1,4-benzoquinol <=> S-Adenosyl-L-homocysteine + 5-Methoxy-2-methyl-3-(all-trans-polyprenyl)benzene-1,4-diol (R09737, EC 2.1.1.201). Catalysed by demethylmenaquinone methyltransferase / 2-methoxy-6-polyprenyl-1,4-benzoquinol methylase: IZR02_13280.
  D-Fructose 6-phosphate <=> D-Mannose 6-phosphate. D-Mannose 6-phosphate <=> D-Fructose 6-phosphate (R00772, EC 5.3.1.8). Catalysed by mannose-6-phosphate isomerase: manA (IZR02_05915).
  D-Mannose 6-phosphate <=> D-Mannose 1-phosphate (R01818, EC 5.4.2.8). Catalysed by phosphomannomutase: IZR02_11395.
  D-Mannose 1-phosphate <=> GDP-mannose. GTP + D-Mannose 1-phosphate <=> Diphosphate + GDP-mannose (R00885, EC 2.7.7.13). Catalysed by mannose-1-phosphate guanylyltransferase: IZR02_11490.
  L-Galactose <=> L-Galactono-1,4-lactone. L-Galactose + NAD+ <=> L-Galactono-1,4-lactone + NADH + H+ (R07675, EC 1.1.1.122). Catalysed by D-threo-aldose 1-dehydrogenase: IZR02_14825, IZR02_14950.
  Isopenicillin N <=> Penicillin N (R04147, EC 5.1.1.17). Catalysed by isopenicillin-N epimerase: IZR02_15015.
  Anthraniloyl-CoA <=> 2-Methylquinolin-4-ol. Anthraniloyl-CoA + 2 Malonyl-CoA <=> 2-Methylquinolin-4-ol + 3 CO2 + 3 CoA (R12049, EC 2.3.1.-). Catalysed by acyl carrier protein: IZR02_09115.
  Indoleglycerol phosphate <=> Indole. Indoleglycerol phosphate <=> Indole + D-Glyceraldehyde 3-phosphate (R02340, EC 4.2.1.20). Catalysed by tryptophan synthase alpha chain: IZR02_08245; tryptophan synthase beta chain: trpB.
  L-Methionine <=> S-Adenosyl-L-methionine. Orthophosphate + Diphosphate + S-Adenosyl-L-methionine <=> ATP + L-Methionine + H2O (R00177, EC 2.5.1.6). Catalysed by S-adenosylmethionine synthetase: IZR02_08310.
  L-Aspartate <=> beta-Alanine. L-Aspartate <=> beta-Alanine + CO2 (R00489, EC 4.1.1.15). Catalysed by glutamate decarboxylase: IZR02_15100.
  L-Arogenate <=> L-Phenylalanine. L-Arogenate <=> L-Phenylalanine + H2O + CO2 (R00691, EC 4.2.1.51). Catalysed by prephenate dehydratase: pheA.
  trans,trans-Farnesyl diphosphate <=> di-trans,poly-cis-Undecaprenyl diphosphate. trans,trans-Farnesyl diphosphate + 8 Isopentenyl diphosphate <=> di-trans,poly-cis-Undecaprenyl diphosphate + 8 Diphosphate (R06447, EC 2.5.1.31). Catalysed by undecaprenyl diphosphate synthase: IZR02_09415.
  Acyl-carrier protein + Malonyl-CoA <=> Malonyl-[acyl-carrier protein]. Malonyl-CoA + Acyl-carrier protein <=> CoA + Malonyl-[acyl-carrier protein] (R01626, EC 2.3.1.39). Catalysed by [acyl-carrier-protein] S-malonyltransferase: IZR02_09105.
  Acetyl-CoA <=> Malonyl-CoA. ATP + Acetyl-CoA + HCO3- <=> ADP + Orthophosphate + Malonyl-CoA (R00742, EC 6.4.1.2). Catalysed by acetyl-CoA/propionyl-CoA/long-chain acyl-CoA carboxylase, biotin carboxylase, biotin carboxyl carrier protein: IZR02_01940, IZR02_11380.
  Acetaldehyde <=> Acetate. Acetaldehyde + NAD+ + H2O <=> Acetate + NADH + H+ (R00710, EC 1.2.1.3). Catalysed by aldehyde dehydrogenase (NAD+): IZR02_09915.
  Acetate <=> Acetyl-CoA. ATP + Acetate + CoA <=> AMP + Diphosphate + Acetyl-CoA (R00235, EC 6.2.1.1). Catalysed by acetyl-CoA synthetase: acs (IZR02_10090), acs (IZR02_12480), IZR02_16205.
  Propanoyl-CoA + Acetyl-CoA <=> 2-Methylacetoacetyl-CoA. Propanoyl-CoA + Acetyl-CoA <=> CoA + 2-Methylacetoacetyl-CoA (R00927, EC 2.3.1.16). Catalysed by acetyl-CoA acyltransferase: IZR02_14695, IZR02_08685.
  cis-beta-D-Glucosyl-2-hydroxycinnamate <=> cis-2-Hydroxycinnamate. cis-beta-D-Glucosyl-2-hydroxycinnamate + H2O <=> cis-2-Hydroxycinnamate + D-Glucose (R04998, EC 3.2.1.21). Catalysed by beta-glucosidase: IZR02_01810; beta-glucosidase: IZR02_01895, IZR02_09555, IZR02_11735.
  Acetaldehyde <=> Acetate. Acetaldehyde + NADP+ + H2O <=> Acetate + NADPH + H+ (R00711, EC 1.2.1.-). Catalysed by aldehyde dehydrogenase: IZR02_16540.
  Malonyl-CoA <=> Dodecanoyl-[acyl-carrier protein]. Malonyl-CoA + Acetyl-CoA <=> Dodecanoyl-[acyl-carrier protein] (R11671). Catalysed by 3-oxoacyl-[acyl-carrier protein] reductase: IZR02_01095, IZR02_01120, IZR02_04815, IZR02_09190; [acyl-carrier-protein] S-malonyltransferase: IZR02_09105.
  L-Aspartate <=> Oxaloacetate. L-Aspartate + 2-Oxoglutarate <=> Oxaloacetate + L-Glutamate (R00355, EC 2.6.1.1). Catalysed by aspartate aminotransferase: IZR02_12910.
  Phosphoenolpyruvate + Glycerone <=> Pyruvate + Glycerone phosphate (R01012, EC 2.7.1.121). Catalysed by phosphoenolpyruvate---glycerone phosphotransferase subunit DhaK: dhaK (IZR02_04600).
  Pyruvate <=> Phosphoenolpyruvate. ATP + Pyruvate <=> ADP + Phosphoenolpyruvate (R00200, EC 2.7.1.40). Catalysed by pyruvate kinase: pyk (IZR02_08225).
  Pyruvate <=> Acetyl-CoA. Pyruvate + CoA + NAD+ <=> Acetyl-CoA + CO2 + NADH + H+ (R00209, EC 1.2.1.104). Catalysed by pyruvate dehydrogenase E1 component: aceE (IZR02_09095); dihydrolipoyl dehydrogenase: lpdA; pyruvate dehydrogenase E2 component (dihydrolipoyllysine-residue acetyltransferase): sucB (IZR02_08820).
